Exchange and demand reactions in an organism or community that the file does not name
Subsystem of ICLAU Benito-Vaquerizo (cobra) (asuazos/Tesis_DIB), a genome-scale metabolic model of an organism or community that the file does not name. It holds 136 reactions.

Boundary reactions, extracellular, closed by default: 3-methylbutanal; Sulfite.
Boundary reactions, extracellular, both ways: 3-methylbutanol; Biotin; Ca2+; Cl; Carbon monoxide; cobalto; Fe2+; FE3+; H+; H2; H2O; hydrogen sulfide; Hg2+; K+; Mg; Mn2+; Molybdate; Na+; NH3; Ni2+; 4-Aminobenzoate; Phosphate; Sulfate; Zn2+.
Boundary reactions, extracellular, leaves the system: 4-Hydroxy-benzylalcohol; 4-hydroxybutanoate; Acetate; Acetaldehyde; adenine; 2-Oxoglutarate; L-Alanine; L-Arabinose; L-Arginine; L-Asparagine; L-Aspartate; 2,3-butanediol; Butyrate; n-Butanol; hexanol; butanesulfonate; citric acid; Citrulline_e; CO2; coenzyme A; Cobamide coenzyme; crotonate; L-Cysteine; D-Alanine; D-galactose; D-Methionine; 2-deoxy-D-ribose; D-Serine; ethanolamine; Ethanol; ethanesulfonate; FAD; FMN; folic acid; Formate; Formamide; D-Fructose; Fumarate; gamma-aminobutyric acid; Glycerol; sn-glycerol 3-phosphate; Glycolaldehyde; D-Glucose; L-Glutamine; L-Glutamate; Glycine; D-glyceraldehyde; Glycine betaine; sulfurous acid; hydrogencarbonate; (R)-3-Hydroxybutanoate; heptanoate; Hexanoate; hexanesulfonate; L-Histidine; Nitrite; hypoxanthine; L-isoleucine; D-Lactate; L-Lactate; LACT; L-Leucine; L-Lysine; L-Malate; Malonate; D-Mannose; methanol; L-Methionine; Methanesulfonic acid; nitrogen; nicotinic acid; nicotinamide; dioxygen; Oxaloacetate; octanoic acid; Ornithine; pentanoate; L-Phenylalanine; (R)-pantothenate; diphosphate(4-); (S)-propane-1,2-diol; L-proline; gly-pro-L; n-propanol; propionic acid; Putrescine; Pyruvate; D-Ribose; Riboflavin; L-Rhamnose; L-Serine; Spermidine; Sucrose; Succinate; Sulfoacetate; thiamine(1+) diphosphate; Tetrahydrofolate; thiosulfate(1-); Thiamin; L-Threonine; L-Tryptophan; L-Tyrosine; Uracil; Urea; vinyl acetate; L-valine; Xylose.
Boundary reactions, cytosol_auto, enters the system: Acetate.
Boundary reactions, cytosol_auto, leaves the system: BIOMASS_c.
Boundary reactions, extracellular, enters the system: Cu2+.